Glycine and Serine Metabolism in Lactobacillus kefiranofaciens ZW3
Subsystem of EMBL GEMs Lactobacillus kefiranofaciens ZW3, a genome-scale metabolic model of Lactobacillus kefiranofaciens ZW3. It holds 6 reactions and 3 genes.
The model file names no subsystems; reactions are grouped by the subsystem or pathway that their identifiers have in BiGG, VMH, KEGG or MetaCyc, so a group may be only a fragment of its pathway.

1. Alanine glyoxylate aminotransferase  irreversible, EC 2.6.1.44
   L-Alanine + Glyoxylate <=> Glycine + Pyruvate  (cytosol)

2. Glycine hydroxymethyltransferase, reversible, EC 2.1.2.1
   L-Serine + 5,6,7,8-Tetrahydrofolate <=> Glycine + H2O + 5,10-Methylenetetrahydrofolate  (cytosol)
   Genes: WP_013855309.1

3. Glycine C-acetyltransferase, EC 2.3.1.37
   Acetyl-CoA + Glycine <=> L-2-Amino-3-oxobutanoate + CoA  (cytosol)

4. D-serine dehydrogenase
   NADP+ + D-Serine <=> 2-Aminomalonate semialdehyde + H+ + NADPH  (cytosol)
   Genes: ICI50_RS05895

5. L-serine dehydrogenase, EC 1.1.1.276
   NADP+ + L-Serine <=> 2-Aminomalonate semialdehyde + H+ + NADPH  (cytosol)
   Genes: ICI50_RS05895

6. Glycerate kinase, EC 2.7.1.31
   ATP + (R)-Glycerate => D-Glycerate 2-phosphate + ADP + H+  (cytosol)
   Genes: ICI50_RS07130

Genes: ICI50_RS05895, WP_013855309.1, ICI50_RS07130